One subsystem of AGORA2 Escherichia coli 179100, a genome-scale metabolic model of Escherichia coli 179100, version 2.01: 5 reactions and 6 genes.

1. 6-phospho-3-hexuloisomerase, EC 5.3.1.27
   D-arabino-6-Phospho-hex-3-ulose <=> D-Fructose 6-phosphate  (cytosol)
   Genes: EC179100_RS06135 or WP_001426367.1

2. alpha,beta-Dihydroxyethyl-TPP:formaldehyde glycolaldehydetransferase
   alpha,beta-Dihydroxyethyl-ThDP + formaldehyde <=> glycerone + proton + Thiamine diphosphate  (cytosol)
   Genes: WP_000006815.1

3. D-Xylulose-5-phosphate:formaldehyde glycolaldehydetransferase
   formaldehyde + D-xylulose 5-phosphate(2-) <=> glycerone + Glyceraldehyde 3-phosphate  (cytosol)
   Genes: WP_000006815.1

4. formaldehyde dehydrogenase, EC 1.1.1, 1.1.1.284
   hydroxymethylglutathione + Nicotinamide adenine dinucleotide <=> S-formylglutathionate(1-) + proton + Nicotinamide adenine dinucleotide - reduced  (cytosol)
   Genes: EC179100_RS22780 or WP_000842102.1

5. S-(hydroxymethyl)glutathione:NADP+ oxidoreductase, EC 1.1.1.284
   S-(hydroxymethyl)glutathione(1-) + Nicotinamide adenine dinucleotide phosphate <=> S-formylglutathionate(1-) + proton + Nicotinamide adenine dinucleotide phosphate - reduced  (cytosol)
   Genes: WP_001503973.1 or (EC179100_RS22780 or WP_000842102.1)

Genes: EC179100_RS06135, WP_001426367.1, WP_000006815.1, EC179100_RS22780, WP_000842102.1, WP_001503973.1

Subsystem: Methane metabolism